Citric Acid Cycle in Synechocystis sp. PCC 6803
Subsystem of model_without_propensities (StochSS/GillesPy2), a genome-scale metabolic model of Synechocystis sp. PCC 6803. It holds 6 reactions and 7 genes.
The model file names no subsystems; reactions are grouped by the subsystem or pathway that their identifiers have in BiGG, VMH, KEGG or MetaCyc, so a group may be only a fragment of its pathway.

reaction | equation | compartment | EC | gene rule | PMID
fumarase | Fumarate + H2O ⇌ L-Malate | cytosplasm | 4.2.1.2 | slr0018 | -
malate dehydrogenase | L-Malate + NAD+ ⇌ H+ + NADH + Oxaloacetate | cytosplasm | 1.1.1.299, 1.1.1.37 | sll0891 | -
citrate synthase | Acetyl-CoA + H2O + Oxaloacetate → Citrate + CoA + H+ | cytosplasm | 2.3.3.1, 2.3.3.16, 2.3.3.3 | sll0401 | -
aconitase | Citrate ⇌ Isocitrate | cytosplasm | 4.2.1.3 | slr0665 | -
isocitrate dehydrogenase (NADP) | Isocitrate + NADP+ → 2-Oxoglutarate + CO2 + NADPH | cytosplasm | - | slr1289 | -
succinyl-CoA synthetase (ADP-forming) | ATP + CoA + Succinate ⇌ ADP + Phosphate + Succinyl-CoA | cytosplasm | 6.2.1.5 | sll1023 and sll1557 | -

Genes: slr0665, sll0401, slr0018, slr1289, sll0891, sll1023, sll1557